One subsystem of 2702.157 (emmamglass/bacterialvaginosis_interactions), a genome-scale metabolic model of Gardnerella vaginalis: 3 reactions and 6 genes.
The model file names no subsystems; reactions are grouped by the subsystem or pathway that their identifiers have in BiGG, VMH, KEGG or MetaCyc, so a group may be only a fragment of its pathway.
Gene identifiers with a prefix, such as gva:HMPREF0424_0918, appear to be sequence matches in KEGG and can belong to other species.

1. ATP:carbamate phosphotransferase, EC 2.7.2.2
   Carbamate + ATP ⇌ ADP + Carbamoylphosphate  (cytosol)
   Genes: gva:HMPREF0424_0918 or gva:HMPREF0424_0917 or haxi:HAALTHF_04080n

2. ammonium-hydroxide:NADP+ oxidoreductase, EC 1.7.1.4
   Nitrite + 3 NADH + 4 H+ → NH4OH + H2O + 3 NAD  (cytosol)
   Genes: mah:MEALZ_2286

3. reduced ferredoxin:dinitrogen oxidoreductase (ATP-hydrolysing), EC 1.18.6.1
   N2 + 16 H2O + 16 ATP + 8 Reducedferredoxin ⇌ H2 + 16 ADP + 16 Phosphate + 2 NH3 + 6 H+ + 8 Oxidizedferredoxin  (cytosol)
   Genes: mdv:C5Q96_04625 or con:TQ29_04800

Genes: gva:HMPREF0424_0918, gva:HMPREF0424_0917, haxi:HAALTHF_04080n, mah:MEALZ_2286, mdv:C5Q96_04625, con:TQ29_04800

Subsystem: Nitrogen metabolism